One subsystem of 354356.0 (lanl/friendlyNets), a genome-scale metabolic model of Niastella koreensis: 14 reactions and 11 genes.
The model file names no subsystems; reactions are grouped by the subsystem or pathway that their identifiers have in BiGG, VMH, KEGG or MetaCyc, so a group may be only a fragment of its pathway.

- Neu5Ac ⇌ N-Acetyl-D-mannosamine + Pyruvate in the cytosol. N-Acetylneuraminate pyruvate-lyase (N-acetyl-D-mannosamine-forming) (EC 2.7.1.59, 4.1.3.3, 4.2.1.66), encoded by WP_014216873.1.
- N-Acetyl-D-glucosamine ⇌ N-Acetyl-D-mannosamine in the cytosol. N-acetyl-D-glucosamine 2-epimerase (EC 2.7.1.59, 5.1.3.8), encoded by WP_014221388.1.
- H2O + MurNAc 6-phosphate ⇌ D-Lactate + H+ + N-Acetyl-D-glucosamine 6-phosphate in the cytosol. N-acetylmuramate 6-phosphate hydro-lyase (N-acetyl-D-glucosamine 6-phosphate forming) (EC 4.2.1.126), encoded by WP_041349142.1.
- N-Acetyl-D-glucosamine 6-phosphate + H2O ⇌ Acetate + D-Glucosamine phosphate in the cytosol. N-Acetyl-D-glucosamine-6-phosphate amidohydrolase (EC 3.5.1.25), encoded by WP_014222456.1.
- H2O + D-Glucosamine phosphate → NH3 + D-fructose-6-phosphate in the cytosol. D-glucosamine-6-phosphate aminohydrolase (ketol isomerizing) (EC 3.5.99.6), encoded by WP_014220156.1.
- D-Glucosamine1-phosphate ⇌ D-Glucosamine phosphate in the cytosol. D-Glucosamine 1-phosphate 1,6-phosphomutase (EC 5.4.2.10), encoded by WP_014220613.1.
- N-Acetyl-D-glucosamine 6-phosphate → N-Acetyl-D-glucosamine1-phosphate in the cytosol. N-Acetyl-D-glucosamine 1-phosphate 1,6-phosphomutase (EC 5.4.2.3), no gene assigned.
- UTP + N-Acetyl-D-glucosamine1-phosphate → PPi + UDP-N-acetylglucosamine in the cytosol. UTP:N-acetyl-alpha-D-glucosamine-1-phosphate uridylyltransferase (EC 2.7.7.23), no gene assigned.
- H2O + UDP-N-acetylglucosamine → UDP + N-Acetyl-D-mannosamine in the cytosol. UDP-N-acetyl-D-glucosamine 2-epimerase (EC 3.2.1.183, 5.1.3.14), encoded by WP_014222903.1.
- UDP-N-acetylglucosamine ⇌ UDP-N-acetyl-D-galactosamine in the cytosol. UDP-N-acetyl-D-glucosamine 4-epimerase (EC 5.1.3.2, 5.1.3.7), encoded by WP_014221506.1.
- UDP-N-acetylglucosamine ⇌ UDP-N-acetyl-D-mannosamine in the cytosol. UDP-N-acetyl-D-glucosamine 2-epimerase (EC 5.1.3.14), encoded by WP_014222903.1.
- UDP-N-acetylglucosamine + Phosphoenolpyruvate → Phosphate + UDP-N-acetylglucosamine enolpyruvate in the cytosol. Phosphoenolpyruvate:UDP-N-acetyl-D-glucosamine 1-carboxyvinyl-transferase (EC 2.5.1.7), encoded by WP_014222717.1.
- NADP + UDP-MurNAc ⇌ UDP-N-acetylglucosamine enolpyruvate + NADPH + H+ in the cytosol. UDP-N-acetylmuramate:NADP+ oxidoreductase (EC 1.1.1.158, 1.3.1.98), encoded by WP_014219169.1.
- H2O + 2 NAD + UDP-N-acetylglucosamine ⇌ UDP-N-acetyl-D-glucosaminouronate + 2 NADH + 3 H+ in the cytosol. UDP-N-acetyl-D-glucosamine:NAD+ 6-oxidoreductase (EC 1.1.1.136), encoded by WP_014221507.1.

Genes: WP_014216873.1, WP_014222903.1, WP_014221506.1, WP_014222456.1, WP_041349142.1, WP_014220156.1, WP_014219169.1, WP_014222717.1, WP_014221507.1, WP_014221388.1, WP_014220613.1

Subsystem: Amino sugar and nucleotide sugar metabolism